One subsystem of LF_bin_17_pep (JianfengLiu1/Biohydrogen_GEMs_iMeta), a genome-scale metabolic model of an organism or community that the file does not name: 60 reactions and 17 genes.
The model file names no subsystems; reactions are grouped by the subsystem or pathway that their identifiers have in BiGG, VMH, KEGG or MetaCyc, so a group may be only a fragment of its pathway.

- 1,2-Diacyl-sn-glycerol (didodecanoyl, n-C12:0) [periplasm] => 1,2-Diacyl-sn-glycerol (didodecanoyl, n-C12:0) [cytosol]. 1,2 diacylglycerol transport via flipping (periplasm to cytoplasm, n-C12:0), no gene assigned.
- 1,2-Diacyl-sn-glycerol (ditetradecanoyl, n-C14:0) [periplasm] => 1,2-Diacyl-sn-glycerol (ditetradecanoyl, n-C14:0) [cytosol]. 1,2 diacylglycerol transport via flipping (periplasm to cytoplasm, n-C14:0), no gene assigned.
- 1,2-Diacyl-sn-glycerol (dihexadecanoyl, n-C16:0) [periplasm] => 1,2-Diacyl-sn-glycerol (dihexadecanoyl, n-C16:0) [cytosol]. 1,2 diacylglycerol transport via flipping (periplasm to cytoplasm, n-C16:0), no gene assigned.
- 1,2-Diacyl-sn-glycerol (dihexadec-9-enoyl, n-C16:1) [periplasm] => 1,2-Diacyl-sn-glycerol (dihexadec-9-enoyl, n-C16:1) [cytosol]. 1,2 diacylglycerol transport via flipping (periplasm to cytoplasm, n-C16:1), no gene assigned.
- 1,2-Diacyl-sn-glycerol (dioctadecanoyl, n-C18:0) [periplasm] => 1,2-Diacyl-sn-glycerol (dioctadecanoyl, n-C18:0) [cytosol]. 1,2 diacylglycerol transport via flipping (periplasm to cytoplasm, n-C18:0), no gene assigned.
- 1,2-Diacyl-sn-glycerol (dioctadec-11-enoyl, n-C18:1) [periplasm] => 1,2-Diacyl-sn-glycerol (dioctadec-11-enoyl, n-C18:1) [cytosol]. 1,2 diacylglycerol transport via flipping (periplasm to cytoplasm, n-C18:1), no gene assigned.
- 2-dodecanoyl-sn-glycerol 3-phosphate [periplasm] => 2-dodecanoyl-sn-glycerol 3-phosphate [cytosol]. 2-Acyl-sn-glycero-3-phosphatidate (n-C12:0) transporter via facilitated diffusion (periplasm), no gene assigned.
- 2-Acyl-sn-glycero-3-phosphoethanolamine (n-C16:1) [periplasm] => 2-Acyl-sn-glycero-3-phosphoethanolamine (n-C16:1) [cytosol]. 2-Acyl-sn-glycero-3-phosphoethanolamine (n-C16:1) transporter via facilitated diffusion (periplasm), no gene assigned.
- 2-Acyl-sn-glycero-3-phosphoglycerol (n-C12:0) [periplasm] => 2-Acyl-sn-glycero-3-phosphoglycerol (n-C12:0) [cytosol]. 2-Acyl-sn-glycero-3-phosphoglycerol (n-C12:0) transporter via facilitated diffusion (periplasm), no gene assigned.
- 2-Acyl-sn-glycero-3-phosphoglycerol (n-C14:0) [periplasm] => 2-Acyl-sn-glycero-3-phosphoglycerol (n-C14:0) [cytosol]. 2-Acyl-sn-glycero-3-phosphoglycerol (n-C14:0) transporter via facilitated diffusion (periplasm), no gene assigned.
- 2-Acyl-sn-glycero-3-phosphoglycerol (n-C16:0) [periplasm] => 2-Acyl-sn-glycero-3-phosphoglycerol (n-C16:0) [cytosol]. 2-Acyl-sn-glycero-3-phosphoglycerol (n-C16:0) transporter via facilitated diffusion (periplasm), no gene assigned.
- 2-Acyl-sn-glycero-3-phosphoglycerol (n-C18:1) [periplasm] => 2-Acyl-sn-glycero-3-phosphoglycerol (n-C18:1) [cytosol]. 2-Acyl-sn-glycero-3-phosphoglycerol (n-C18:1) transporter via facilitated diffusion (periplasm), no gene assigned.
- D-Alanyl-D-alanine [periplasm] + ATP [cytosol] + H2O [cytosol] => ADP [cytosol] + D-Alanyl-D-alanine [cytosol] + H+ [cytosol] + Phosphate [cytosol]. D-alanyl-D-alanine (DalaDala) transport via ABC system (periplasm), encoded by LF_bin_17_GM001053.
- Cadmium [cytosol] + H+ [periplasm] + Potassium [periplasm] => Cadmium [periplasm] + H+ [cytosol] + Potassium [cytosol]. Cadmium (Cd+2) transport out via proton antiport (periplasm), encoded by LF_bin_17_GM000012 and LF_bin_17_GM001063.
- ATP [cytosol] + Cys Gly [periplasm] + H2O [cytosol] => ADP [cytosol] + Cys Gly [cytosol] + H+ [cytosol] + Phosphate [cytosol]. L-Cysteinylglycine (Cys-Gly) transport via ABC system (periplasm), encoded by LF_bin_17_GM001053.
- CO2 [periplasm] <=> CO2 [cytosol]. CO2 transporter via diffusion (periplasm), spontaneous (no gene).
- Co2+ [cytosol] + H+ [periplasm] + Potassium [periplasm] => Co2+ [periplasm] + H+ [cytosol] + Potassium [cytosol]. Cobalt transport out via proton antiporter (periplasm), encoded by LF_bin_17_GM000012 and LF_bin_17_GM001063.
- Carbon monoxide [periplasm] <=> Carbon monoxide [cytosol]. Co transport via diffusion (periplasm to cytosol), spontaneous (no gene).
- D-Alanine [periplasm] + ATP [cytosol] + H2O [cytosol] => ADP [cytosol] + D-Alanine [cytosol] + H+ [cytosol] + Phosphate [cytosol]. D-alanine transport via ABC peptide transporter, encoded by LF_bin_17_GM001018.
- Iron (Fe3+) [periplasm] + GTP [cytosol] + H2O [cytosol] => Iron (Fe3+) [cytosol] + GDP [cytosol] + H+ [cytosol] + Phosphate [cytosol]. Iron (III) transport via ABC system (GTP) (periplasm), encoded by LF_bin_17_GM001361.
- L-Glutamate [periplasm] + H+ [periplasm] => L-Glutamate [cytosol] + H+ [cytosol]. L-glutamate transport via proton symport, reversible (periplasm), encoded by LF_bin_17_GM001096.
- L-Glutamate [periplasm] + Sodium [periplasm] => L-Glutamate [cytosol] + Sodium [cytosol]. Na+/glutamate symport (periplasm), encoded by LF_bin_17_GM001096.
- Glycerol [cytosol] <=> Glycerol [periplasm]. Glycerol transport via channel (periplasm), spontaneous (no gene).
- ATP [cytosol] + Reduced glutathione [cytosol] + H2O [cytosol] => ADP [cytosol] + Reduced glutathione [periplasm] + H+ [cytosol] + Phosphate [cytosol]. Glutathione export via ABC system (cytoplasm to periplasm), no gene assigned.
- H2O [periplasm] <=> H2O [cytosol]. H2O transport via diffusion (periplasm), spontaneous (no gene).
- ATP [cytosol] + H2O [cytosol] + L-Leucine [periplasm] => ADP [cytosol] + H+ [cytosol] + L-Leucine [cytosol] + Phosphate [cytosol]. L-leucine transport via ABC system (periplasm), encoded by LF_bin_17_GM001018 or (LF_bin_17_GM001018 and LF_bin_17_GM001019) or (LF_bin_17_GM000120 and LF_bin_17_GM000121 and LF_bin_17_GM001020) or (LF_bin_17_GM001018 and LF_bin_17_GM001019 and LF_bin_17_GM001020) or (LF_bin_17_GM001018 and LF_bin_17_GM001019 and LF_bin_17_GM001021).
- 5-Methylcytosine [periplasm] + H+ [periplasm] => 5-Methylcytosine [cytosol] + H+ [cytosol]. Cytosine transport in via proton symport  periplasm, no gene assigned.
- H+ [periplasm] + Potassium [periplasm] + Nickel [cytosol] => H+ [cytosol] + Potassium [cytosol] + Nickel [periplasm]. Nickel transport out via antiport (periplasm), encoded by LF_bin_17_GM000012 and LF_bin_17_GM001063.
- ATP [cytosol] + H2O [cytosol] + 1,2-didodecanoyl-sn-glycerol 3-phosphate [cytosol] => ADP [cytosol] + H+ [cytosol] + 1,2-didodecanoyl-sn-glycerol 3-phosphate [periplasm] + Phosphate [cytosol]. Phosphatidate transport via ABC system (n-C12:0, periplasm), encoded by LF_bin_17_GM000055 or LF_bin_17_GM000220 or LF_bin_17_GM000221.
- ATP [cytosol] + H2O [cytosol] + 1,2-ditetradecanoyl-sn-glycerol 3-phosphate [cytosol] => ADP [cytosol] + H+ [cytosol] + 1,2-ditetradecanoyl-sn-glycerol 3-phosphate [periplasm] + Phosphate [cytosol]. Phosphatidate transport via ABC system (n-C14:0, periplasm), encoded by LF_bin_17_GM000055 or LF_bin_17_GM000220.
- ATP [cytosol] + H2O [cytosol] + 1,2-dihexadecanoyl-sn-glycerol 3-phosphate [cytosol] => ADP [cytosol] + H+ [cytosol] + 1,2-dihexadecanoyl-sn-glycerol 3-phosphate [periplasm] + Phosphate [cytosol]. Phosphatidate transport via ABC system (n-C16:0, periplasm), encoded by LF_bin_17_GM000055 or LF_bin_17_GM000220 or LF_bin_17_GM000221.
- ATP [cytosol] + H2O [cytosol] + 1,2-dihexadec-9-enoyl-sn-glycerol 3-phosphate [cytosol] => ADP [cytosol] + H+ [cytosol] + 1,2-dihexadec-9-enoyl-sn-glycerol 3-phosphate [periplasm] + Phosphate [cytosol]. Phosphatidate transport via ABC system (n-C16:1, periplasm), encoded by LF_bin_17_GM000055 or LF_bin_17_GM000220 or LF_bin_17_GM000221.
- ATP [cytosol] + H2O [cytosol] + 1,2-dioctadecanoyl-sn-glycerol 3-phosphate [cytosol] => ADP [cytosol] + H+ [cytosol] + 1,2-dioctadecanoyl-sn-glycerol 3-phosphate [periplasm] + Phosphate [cytosol]. Phosphatidate transport via ABC system (n-C18:0, periplasm), encoded by LF_bin_17_GM000055 or LF_bin_17_GM000220 or LF_bin_17_GM000221.
- ATP [cytosol] + H2O [cytosol] + 1,2-dioctadec-11-enoyl-sn-glycerol 3-phosphate [cytosol] => ADP [cytosol] + H+ [cytosol] + 1,2-dioctadec-11-enoyl-sn-glycerol 3-phosphate [periplasm] + Phosphate [cytosol]. Phosphatidate transport via ABC system (n-C18:1, periplasm), encoded by LF_bin_17_GM000055 or LF_bin_17_GM000220 or LF_bin_17_GM000221.
- ATP [cytosol] + H2O [cytosol] + Phosphatidylethanolamine (ditetradec-7-enoyl, n-C14:1) [cytosol] => ADP [cytosol] + H+ [cytosol] + Phosphatidylethanolamine (ditetradec-7-enoyl, n-C14:1) [periplasm] + Phosphate [cytosol]. Phosphatidylethanolamine transport via ABC system (n-C14:1, periplasm), encoded by LF_bin_17_GM000055 or LF_bin_17_GM000220 or LF_bin_17_GM000221.
- ATP [cytosol] + H2O [cytosol] + Phosphatidylethanolamine (dihexadec-9enoyl, n-C16:1) [cytosol] => ADP [cytosol] + H+ [cytosol] + Phosphatidylethanolamine (dihexadec-9enoyl, n-C16:1) [periplasm] + Phosphate [cytosol]. Phosphatidylethanolamine transport via ABC system (n-C16:1, periplasm), encoded by LF_bin_17_GM000055 or LF_bin_17_GM000220 or LF_bin_17_GM000221.
- ATP [cytosol] + H2O [cytosol] + Phosphatidylglycerol (didodecanoyl, n-C12:0) [cytosol] => ADP [cytosol] + H+ [cytosol] + Phosphatidylglycerol (didodecanoyl, n-C12:0) [periplasm] + Phosphate [cytosol]. Phosphatidylglycerol transport via ABC system (n-C12:0, periplasm), encoded by LF_bin_17_GM000055 or LF_bin_17_GM000220 or LF_bin_17_GM000221.
- ATP [cytosol] + H2O [cytosol] + Phosphatidylglycerol (ditetradecanoyl, n-C14:0) [cytosol] => ADP [cytosol] + H+ [cytosol] + Phosphatidylglycerol (ditetradecanoyl, n-C14:0) [periplasm] + Phosphate [cytosol]. Phosphatidylglycerol transport via ABC system (n-C14:0, periplasm), encoded by LF_bin_17_GM000055 or LF_bin_17_GM000220 or LF_bin_17_GM000221.
- ATP [cytosol] + H2O [cytosol] + Phosphatidylglycerol (dihexadecanoyl, n-C16:0) [cytosol] => ADP [cytosol] + H+ [cytosol] + Phosphatidylglycerol (dihexadecanoyl, n-C16:0) [periplasm] + Phosphate [cytosol]. Phosphatidylglycerol transport via ABC system (n-C16:0, periplasm), encoded by LF_bin_17_GM000055 or LF_bin_17_GM000220 or LF_bin_17_GM000221.
- ATP [cytosol] + H2O [cytosol] + Phosphatidylglycerol (dihexadec-9-enoyl, n-C16:1) [cytosol] => ADP [cytosol] + H+ [cytosol] + Phosphatidylglycerol (dihexadec-9-enoyl, n-C16:1) [periplasm] + Phosphate [cytosol]. Phosphatidylglycerol transport via ABC system (n-C16:1, periplasm), encoded by LF_bin_17_GM000055 or LF_bin_17_GM000220 or LF_bin_17_GM000221.
- ATP [cytosol] + H2O [cytosol] + Phosphatidylglycerol (dioctadecanoyl, n-C18:0) [cytosol] => ADP [cytosol] + H+ [cytosol] + Phosphatidylglycerol (dioctadecanoyl, n-C18:0) [periplasm] + Phosphate [cytosol]. Phosphatidylglycerol transport via ABC system (n-C18:0, periplasm), encoded by LF_bin_17_GM000055 or LF_bin_17_GM000220 or LF_bin_17_GM000221.
- ATP [cytosol] + H2O [cytosol] + Phosphatidylglycerol (dioctadec-11-enoyl, n-C18:1) [cytosol] => ADP [cytosol] + H+ [cytosol] + Phosphatidylglycerol (dioctadec-11-enoyl, n-C18:1) [periplasm] + Phosphate [cytosol]. Phosphatidylglycerol transport via ABC system (n-C18:1, periplasm), encoded by LF_bin_17_GM000055 or LF_bin_17_GM000220 or LF_bin_17_GM000221.
- ATP [cytosol] + H2O [cytosol] + Phosphatidylglycerophosphate (didodecanoyl, n-C12:0) [cytosol] => ADP [cytosol] + H+ [cytosol] + Phosphatidylglycerophosphate (didodecanoyl, n-C12:0) [periplasm] + Phosphate [cytosol]. Phosphatidylglycerophosphate transport via ABC system (n-C12:0, periplasm), encoded by LF_bin_17_GM000055 or LF_bin_17_GM000220 or LF_bin_17_GM000221.
- ATP [cytosol] + H2O [cytosol] + Phosphatidylglycerophosphate (ditetradecanoyl, n-C14:0) [cytosol] => ADP [cytosol] + H+ [cytosol] + Phosphatidylglycerophosphate (ditetradecanoyl, n-C14:0) [periplasm] + Phosphate [cytosol]. Phosphatidylglycerophosphate transport via ABC system (n-C14:0, periplasm), encoded by LF_bin_17_GM000055 or LF_bin_17_GM000220 or LF_bin_17_GM000221.
- ATP [cytosol] + H2O [cytosol] + Phosphatidylglycerophosphate (dihexadecanoyl, n-C16:0) [cytosol] => ADP [cytosol] + H+ [cytosol] + Phosphatidylglycerophosphate (dihexadecanoyl, n-C16:0) [periplasm] + Phosphate [cytosol]. Phosphatidylglycerophosphate transport via ABC system (n-C16:0, periplasm), encoded by LF_bin_17_GM000055 or LF_bin_17_GM000220 or LF_bin_17_GM000221.
- ATP [cytosol] + H2O [cytosol] + Phosphatidylglycerophosphate (dihexadec-9-enoyl, n-C16:1) [cytosol] => ADP [cytosol] + H+ [cytosol] + Phosphatidylglycerophosphate (dihexadec-9-enoyl, n-C16:1) [periplasm] + Phosphate [cytosol]. Phosphatidylglycerophosphate transport via ABC system (n-C16:1, periplasm), encoded by LF_bin_17_GM000055 or LF_bin_17_GM000220 or LF_bin_17_GM000221.
- ATP [cytosol] + H2O [cytosol] + Phosphatidylglycerophosphate (dioctadecanoyl, n-C18:0) [cytosol] => ADP [cytosol] + H+ [cytosol] + Phosphatidylglycerophosphate (dioctadecanoyl, n-C18:0) [periplasm] + Phosphate [cytosol]. Phosphatidylglycerophosphate transport via ABC system (n-C18:0, periplasm), encoded by LF_bin_17_GM000055 or LF_bin_17_GM000220 or LF_bin_17_GM000221.
- ATP [cytosol] + H2O [cytosol] + Phosphatidylglycerophosphate (dioctadec-11-enoyl, n-C18:1) [cytosol] => ADP [cytosol] + H+ [cytosol] + Phosphatidylglycerophosphate (dioctadec-11-enoyl, n-C18:1) [periplasm] + Phosphate [cytosol]. Phosphatidylglycerophosphate transport via ABC system (n-C18:1, periplasm), encoded by LF_bin_17_GM000055 or LF_bin_17_GM000220 or LF_bin_17_GM000221.
- 3 Hydroxytetradecanoic acid [periplasm] <=> 3 Hydroxytetradecanoic acid [cytosol]. R 3 Hydroxy acid transport diffusion C140   periplasm, no gene assigned.
- 3 hydroxyoctanoic acid [periplasm] <=> 3 hydroxyoctanoic acid [cytosol]. R 3 Hydroxy acid transport diffusion C80   periplasm, no gene assigned.
- ATP [cytosol] + H2O [cytosol] + L-Valine [periplasm] => ADP [cytosol] + H+ [cytosol] + Phosphate [cytosol] + L-Valine [cytosol]. L-valine transport via ABC system (periplasm), encoded by LF_bin_17_GM001018 or (LF_bin_17_GM001018 and LF_bin_17_GM001019) or (LF_bin_17_GM000120 and LF_bin_17_GM000121 and LF_bin_17_GM001020) or (LF_bin_17_GM001018 and LF_bin_17_GM001019 and LF_bin_17_GM001020) or (LF_bin_17_GM001018 and LF_bin_17_GM001019 and LF_bin_17_GM001021).
- H+ [periplasm] + Potassium [periplasm] + Zinc [cytosol] => H+ [cytosol] + Potassium [cytosol] + Zinc [periplasm]. Zinc transport out via antiport (periplasm), encoded by LF_bin_17_GM000012 and LF_bin_17_GM001063.
- Fe2+ [periplasm] + GTP [cytosol] + H2O [cytosol] => Fe2+ [cytosol] + GDP [cytosol] + H+ [cytosol] + Phosphate [cytosol]. Iron (II) transport via ABC system (GTP) (periplasm), encoded by LF_bin_17_GM001361.
- Fe2+ [cytosol] + H+ [periplasm] + Potassium [periplasm] => Fe2+ [periplasm] + H+ [cytosol] + Potassium [cytosol]. Iron(II) transport out via antiport (periplasm), encoded by LF_bin_17_GM000012 and LF_bin_17_GM001063.
- ATP [cytosol] + Glycine betaine [periplasm] + H2O [cytosol] => ADP [cytosol] + Glycine betaine [cytosol] + H+ [cytosol] + Phosphate [cytosol]. Glycine betaine transport via ABC system (periplasm), encoded by LF_bin_17_GM000235 and LF_bin_17_GM000236.
- Glycine betaine [cytosol] + H+ [periplasm] => Glycine betaine [periplasm] + H+ [cytosol]. Glycine betaine transport via proton antiport (periplasm), no gene assigned.
- H+ [periplasm] + Oxalate [cytosol] => H+ [cytosol] + Oxalate [periplasm]. OxalateH antiporter  periplasm, no gene assigned.
- Formate [cytosol] + Oxalate [periplasm] <=> Formate [periplasm] + Oxalate [cytosol]. Oxalate:Formate antiporter (periplasm), encoded by LF_bin_17_GM000976.
- ATP [cytosol] + H2O [cytosol] + L-Threonine [periplasm] => ADP [cytosol] + H+ [cytosol] + Phosphate [cytosol] + L-Threonine [cytosol]. L-threonine transport via ABC system (periplasm), encoded by (LF_bin_17_GM001018 and LF_bin_17_GM001019) or (LF_bin_17_GM001018 and LF_bin_17_GM001019 and LF_bin_17_GM001020) or (LF_bin_17_GM001018 and LF_bin_17_GM001019 and LF_bin_17_GM001021).
- H+ [periplasm] + L-Threonine [cytosol] => H+ [cytosol] + L-Threonine [periplasm]. L-threonine efflux transport via proton antiport (periplasm), no gene assigned.

Genes: LF_bin_17_GM001053, LF_bin_17_GM000012, LF_bin_17_GM001063, LF_bin_17_GM001018, LF_bin_17_GM001361, LF_bin_17_GM001096, LF_bin_17_GM000235, LF_bin_17_GM000236, LF_bin_17_GM001019, LF_bin_17_GM000120, LF_bin_17_GM000121, LF_bin_17_GM001020, LF_bin_17_GM001021, LF_bin_17_GM000976, LF_bin_17_GM000055, LF_bin_17_GM000220, LF_bin_17_GM000221

Subsystem: Transport, Inner Membrane